Ribosome - Vibrio cholerae O49 1154-74
KEGG pathway vcx03010
Organism: Vibrio cholerae O49 1154-74 (Prokaryotes > Bacteria > other Gammaproteobacteria > Vibrio)
Derived from the reference map by orthology, which does not show that the pathway is active here.
Class: Genetic Information Processing > Translation

Genes
* VAA049_137: 16S ribosomal RNA [K01977]
* VAA049_141: 16S ribosomal RNA [K01977]
* VAA049_2983: 16S ribosomal RNA [K01977]
* VAA049_3295: 16S ribosomal RNA [K01977]
* VAA049_3300: 16S ribosomal RNA [K01977]
* VAA049_3387: 16S ribosomal RNA [K01977]
* VAA049_3536: 16S ribosomal RNA [K01977]
* VAA049_3543: 16S ribosomal RNA [K01977]
* VAA049_396: 16S ribosomal RNA [K01977]
* VAA049_46: 16S ribosomal RNA [K01977]
* VAA049_139: 23S ribosomal RNA [K01980]
* VAA049_146: 23S ribosomal RNA [K01980]
* VAA049_2981: 23S ribosomal RNA [K01980]
* VAA049_3290: 23S ribosomal RNA [K01980]
* VAA049_3297: 23S ribosomal RNA [K01980]
* VAA049_3384: 23S ribosomal RNA [K01980]
* VAA049_3533: 23S ribosomal RNA [K01980]
* VAA049_3538: 23S ribosomal RNA [K01980]
* VAA049_399: 23S ribosomal RNA [K01980]
* VAA049_48: 23S ribosomal RNA [K01980]
* VAA049_140: 5S ribosomal RNA [K01985]
* VAA049_147: 5S ribosomal RNA [K01985]
* VAA049_2980: 5S ribosomal RNA [K01985]
* VAA049_3289: 5S ribosomal RNA [K01985]
* VAA049_3296: 5S ribosomal RNA [K01985]
* VAA049_3383: 5S ribosomal RNA [K01985]
* VAA049_3532: 5S ribosomal RNA [K01985]
* VAA049_3537: 5S ribosomal RNA [K01985]
* VAA049_400: 5S ribosomal RNA [K01985]
* VAA049_403: 5S ribosomal RNA [K01985]
* VAA049_49: 5S ribosomal RNA [K01985]
* rpsA (VAA049_960): ribosomal protein S1 [K02945]
* rpsB (VAA049_618): ribosomal protein S2 [K02967]
* rpsC (VAA049_307): ribosomal protein S3 [K02982]
* rpsD (VAA049_325): ribosomal protein S4 [K02986]
* rpsE (VAA049_318): ribosomal protein S5 [K02988]
* rpsF (VAA049_3319): ribosomal protein S6 [K02990]
* rpsG (VAA049_3324): ribosomal protein S7 [K02992]
* rpsH (VAA049_315): 30S ribosomal protein S8 [K02994]
* rpsI (VAA049_3118): 30S ribosomal protein S9 [K02996]
* rpsJ (VAA049_300): ribosomal protein S10 [K02946]
* rpsK (VAA049_324): 30S ribosomal protein S11 [K02948]
* rpsL (VAA049_3325): ribosomal protein S12 [K02950]
* rpsM (VAA049_323): 30S ribosomal protein S13 [K02952]
* VAA049_314: ribosomal S14p/S29e family protein [K02954]
* rpsO (VAA049_3045): ribosomal protein S15 [K02956]
* rpsP (VAA049_3127): ribosomal protein S16 [K02959]
* rpsQ (VAA049_310): 30S ribosomal protein S17 [K02961]
* rpsR (VAA049_3317): ribosomal protein S18 [K02963]
* rpsS (VAA049_305): ribosomal protein S19 [K02965]
* rpsT (VAA049_3013): ribosomal protein S20 [K02968]
* rpsU (VAA049_3174): ribosomal protein S21 [K02970]
* rplA (VAA049_3368): ribosomal protein L1 [K02863]
* rplB (VAA049_304): ribosomal protein L2 [K02886]
* rplC (VAA049_301): 50S ribosomal protein L3 [K02906]
* rplD (VAA049_302): 50S ribosomal protein L4 [K02926]
* VAA049_313: ribosomal L5 family protein [K02931]
* rplF (VAA049_316): ribosomal protein L6 [K02933]
* rplI (VAA049_3316): ribosomal protein L9 [K02939]
* VAA049_3367: ribosomal L10 family protein [K02864]
* rplK (VAA049_3369): ribosomal protein L11 [K02867]
* rplL (VAA049_3366): ribosomal protein L7/L12 [K02935]
* rplM (VAA049_3119): ribosomal protein L13 [K02871]
* rplN (VAA049_311): ribosomal protein L14 [K02874]
* rplO (VAA049_320): ribosomal protein L15 [K02876]
* rplP (VAA049_308): ribosomal protein L16 [K02878]
* rplQ (VAA049_327): ribosomal protein L17 [K02879]
* rplR (VAA049_317): ribosomal protein L18 [K02881]
* rplS (VAA049_3124): ribosomal protein L19 [K02884]
* rplT (VAA049_1595): ribosomal protein L20 [K02887]
* rplU (VAA049_3240): ribosomal protein L21 [K02888]
* rplV (VAA049_306): ribosomal protein L22 [K02890]
* rplW (VAA049_303): 50S ribosomal protein L23 [K02892]
* rplX (VAA049_312): ribosomal protein L24 [K02895]
* VAA049_1164: ribosomal L25p family protein [K02897]
* rpmA (VAA049_3239): ribosomal protein L27 [K02899]
* rpmB (VAA049_3483): ribosomal protein L28 [K02902]
* rpmC (VAA049_309): ribosomal protein L29 [K02904]
* rpmD (VAA049_319): ribosomal protein L30 [K02907]
* rpmE (VAA049_224): ribosomal protein L31 [K02909]
* rpmE (VAA049_2864): ribosomal protein L31 [K02909]
* rpmF (VAA049_854): ribosomal protein L32 [K02911]
* rpmG (VAA049_3482): ribosomal protein L33 [K02913]
* rpmI (VAA049_1596): ribosomal protein L35 [K02916]
* rpmJ (VAA049_2863): ribosomal protein L36 [K02919]
* rpmJ (VAA049_322): ribosomal protein L36 [K02919]
